Fatty Acid Degradation in Gardnerella vaginalis
Subsystem of 2702.503 (emmamglass/bacterialvaginosis_interactions), a genome-scale metabolic model of Gardnerella vaginalis. It holds 3 reactions and 2 genes.
The model file names no subsystems; reactions are grouped by the subsystem or pathway that their identifiers have in BiGG, VMH, KEGG or MetaCyc, so a group may be only a fragment of its pathway.
The model names genes by KEGG entries, such as gvg:HMPREF0421_20841. These are probably homologs, not this organism's own genes.

1. primary_alcohol:NAD+ oxidoreductase (rxn05871_c), EC 1.1.1.1, 1.1.1.71
   1-Alcohol + NAD <=> RCHO + NADH + H+  (cytosol)
   Genes: gvg:HMPREF0421_20841

2. Acetyl-Coa C-Acyltransferase, Putative / 3-Ketoacyl-Coa Thiolase, Putative (rxn31210_c), EC 2.3.1.9
   2 Acetyl-CoA <=> CoA + Acetoacetyl-CoA  (cytosol)
   Genes: gva:HMPREF0424_0362

3. Palmitaldehyde:NAD+ oxidoreductase (rxn01247_c), EC 1.2.1.48
   H2O + NAD + Hexadecanal <=> NADH + 2 H+ + Palmitate  (cytosol)